A KEGG organism pathway
Organism: Saccharolobus sp. E5-1-F (Prokaryotes > Archaea > Thermoproteota > Saccharolobus)
Projected from a reference pathway through KEGG orthologs, so not all of it need apply to this organism.

Reaction sequence 1 (genes listed for only part of it)
Step 1: Glycine => L-Serine. 5,10-Methylenetetrahydrofolate + Glycine + H2O <=> Tetrahydrofolate + L-Serine (R00945, EC 2.1.2.1). Catalysed by glycine hydroxymethyltransferase: GFS03_08985.
Step 2: L-Serine => Hydroxypyruvate. Reaction R00588. No gene is listed for this step.
Step 3: Hydroxypyruvate => D-Glycerate. Reaction R01388. No gene is listed for this step.
Step 4: D-Glycerate => 2-Phospho-D-glycerate. D-Glycerate + ATP <=> 2-Phospho-D-glycerate + ADP (R08572, EC 2.7.1.165). Catalysed by glycerate 2-kinase: GFS03_08425.
Step 5: 2-Phospho-D-glycerate <=> Phosphoenolpyruvate. 2-Phospho-D-glycerate <=> Phosphoenolpyruvate + H2O (R00658, EC 4.2.1.11). Catalysed by enolase 1/2/3: GFS03_07330.
Step 6: Phosphoenolpyruvate => Oxaloacetate. Orthophosphate + Oxaloacetate <=> H2O + Phosphoenolpyruvate + CO2 (R00345, EC 4.1.1.31). Catalysed by phosphoenolpyruvate carboxylase: GFS03_01880.
Step 7: Oxaloacetate => (S)-Malate. (S)-Malate + NAD+ <=> Oxaloacetate + NADH + H+ (R00342, EC 1.1.1.37). Catalysed by malate dehydrogenase: GFS03_01145.
Step 8: (S)-Malate => L-Malyl-CoA. Reaction R01256. No gene is listed for this step.
Step 9: L-Malyl-CoA => Glyoxylate. Reaction R00473. No gene is listed for this step.
Step 10: Glyoxylate => Glycine. Reaction R00588. No gene is listed for this step.

Further reactions
* Coenzyme M 7-mercaptoheptanoylthreonine-phosphate heterodisulfide => Coenzyme B + Coenzyme M. Coenzyme B + Coenzyme M + 2 Oxidized ferredoxin <=> Coenzyme M 7-mercaptoheptanoylthreonine-phosphate heterodisulfide + 2 Reduced ferredoxin + 2 H+ (R11931, EC 1.8.7.3). Catalysed by heterodisulfide reductase subunit A2: GFS03_06315; heterodisulfide reductase subunit B2: GFS03_06300, GFS03_06320; heterodisulfide reductase subunit C2: GFS03_06305, GFS03_06325.
* Coenzyme M 7-mercaptoheptanoylthreonine-phosphate heterodisulfide => Coenzyme B + Coenzyme M. Coenzyme B + Coenzyme M + 2 Coenzyme F420 + 2 Reduced ferredoxin + 2 H+ <=> Coenzyme M 7-mercaptoheptanoylthreonine-phosphate heterodisulfide + 2 Reduced coenzyme F420 + 2 Oxidized ferredoxin (R11928, EC 1.8.98.4). Catalysed by heterodisulfide reductase subunit A2: GFS03_06315; heterodisulfide reductase subunit B2: GFS03_06300, GFS03_06320; heterodisulfide reductase subunit C2: GFS03_06305, GFS03_06325.
* Coenzyme M 7-mercaptoheptanoylthreonine-phosphate heterodisulfide => Coenzyme B + Coenzyme M. Coenzyme B + Coenzyme M + 2 Reduced ferredoxin + 2 H+ <=> Coenzyme M 7-mercaptoheptanoylthreonine-phosphate heterodisulfide + 2 Oxidized ferredoxin + 2 Hydrogen (R11943, EC 1.8.98.5). Catalysed by heterodisulfide reductase subunit A2: GFS03_06315; heterodisulfide reductase subunit B2: GFS03_06300, GFS03_06320; heterodisulfide reductase subunit C2: GFS03_06305, GFS03_06325.
* Coenzyme M 7-mercaptoheptanoylthreonine-phosphate heterodisulfide => Coenzyme B + Coenzyme M. Coenzyme B + Coenzyme M + 2 Reduced ferredoxin + 2 CO2 + 2 H+ <=> Coenzyme M 7-mercaptoheptanoylthreonine-phosphate heterodisulfide + 2 Oxidized ferredoxin + 2 Formate (R11944, EC 1.8.98.6). Catalysed by heterodisulfide reductase subunit A2: GFS03_06315; heterodisulfide reductase subunit B2: GFS03_06300, GFS03_06320; heterodisulfide reductase subunit C2: GFS03_06305, GFS03_06325.
* Acetate <=> Acetyl-CoA. ATP + Acetate + CoA <=> AMP + Diphosphate + Acetyl-CoA (R00235, EC 6.2.1.1). Catalysed by acetyl-CoA synthetase: acs (GFS03_13135), GFS03_01700, GFS03_04995, GFS03_05225, GFS03_05795, GFS03_05845, GFS03_05935, GFS03_05980.
* (2R)-3-Sulfolactate => 3-Sulfopyruvate. (2R)-3-Sulfolactate + NAD+ <=> 3-Sulfopyruvate + NADH + H+ (R07136, EC 1.1.1.37). Catalysed by malate dehydrogenase: GFS03_01145.
* Glycerone phosphate <=> D-Fructose 1,6-bisphosphate. D-Fructose 1,6-bisphosphate <=> Glycerone phosphate + D-Glyceraldehyde 3-phosphate (R01068, EC 4.1.2.13). Catalysed by fructose 1,6-bisphosphate aldolase/phosphatase: GFS03_10160; fructose-bisphosphate aldolase, class I: GFS03_11655.
* D-Fructose 1,6-bisphosphate => D-Fructose 6-phosphate. D-Fructose 1,6-bisphosphate + H2O <=> D-Fructose 6-phosphate + Orthophosphate (R00762, EC 3.1.3.11). Catalysed by fructose 1,6-bisphosphate aldolase/phosphatase: GFS03_10160.
* D-Ribulose 5-phosphate + Formaldehyde <=> D-arabino-Hex-3-ulose 6-phosphate (R05338, EC 4.1.2.43). Catalysed by 3-hexulose-6-phosphate synthase: GFS03_10600.
* D-arabino-Hex-3-ulose 6-phosphate <=> D-Fructose 6-phosphate (R05339, EC 5.3.1.27). Catalysed by 6-phospho-3-hexuloisomerase: hxlB (GFS03_10880).
* 3-Phospho-D-glycerate => 3-Phosphonooxypyruvate. 3-Phospho-D-glycerate + NAD+ <=> 3-Phosphonooxypyruvate + NADH + H+ (R01513, EC 1.1.1.95). Catalysed by D-3-phosphoglycerate dehydrogenase / 2-oxoglutarate reductase: GFS03_05175, GFS03_07370.
* L-Serine => 5,10-Methylenetetrahydromethanopterin. L-Serine + 5,6,7,8-Tetrahydromethanopterin <=> 5,10-Methylenetetrahydromethanopterin + Glycine + H2O (R09099, EC 2.1.2.1). Catalysed by glycine hydroxymethyltransferase: GFS03_08985.
* 2-Phospho-D-glycerate <=> 3-Phospho-D-glycerate (R01518, EC 5.4.2.11, 5.4.2.12). Catalysed by 2,3-bisphosphoglycerate-dependent phosphoglycerate mutase: GFS03_01800; 2,3-bisphosphoglycerate-independent phosphoglycerate mutase: GFS03_09480.
* Formate => CO2. Formate + NAD+ <=> H+ + CO2 + NADH (R00519, EC 1.17.1.9). Catalysed by formate dehydrogenase major subunit: GFS03_00055.
* Acetyl-CoA => Pyruvate. 2 Reduced ferredoxin + Acetyl-CoA + CO2 + 2 H+ <=> 2 Oxidized ferredoxin + Pyruvate + CoA (R01196, EC 1.2.7.1). Catalysed by pyruvate ferredoxin oxidoreductase alpha subunit: GFS03_00330, GFS03_03275; pyruvate ferredoxin oxidoreductase beta subunit: GFS03_00335, GFS03_03270, GFS03_03420; pyruvate ferredoxin oxidoreductase delta subunit: GFS03_00325, GFS03_03280, GFS03_03430; pyruvate ferredoxin oxidoreductase gamma subunit: GFS03_00320, GFS03_03435.
* Pyruvate => Phosphoenolpyruvate. ATP + Pyruvate + H2O <=> AMP + Phosphoenolpyruvate + Orthophosphate (R00199, EC 2.7.9.2). Catalysed by pyruvate, water dikinase: ppsA (GFS03_07470).

Compounds on the reference map, across all species
CO2; Pyruvate; Acetyl-CoA; Acetate; Oxaloacetate; Glycine; Glyoxylate; Formate; L-Serine; Formaldehyde; Phosphoenolpyruvate; L-Tyrosine; D-Fructose 6-phosphate; Tetrahydrofolate; Glycerone phosphate; D-Glyceraldehyde 3-phosphate; Methanol; 5,10-Methylenetetrahydrofolate; (S)-Malate; Hydroxypyruvate; Glycerone; 3-Phospho-D-glycerate; D-Ribulose 5-phosphate; Methylamine; Acetyl phosphate; D-Xylulose 5-phosphate; CO; D-Glycerate; 2-Oxoadipate; D-Fructose 1,6-bisphosphate; Tyramine; Dimethylamine; Trimethylamine; Sulfoacetaldehyde; 2-Phospho-D-glycerate; Methanofuran; Coenzyme F420; Formylmethanofuran; O-Phospho-L-serine; S-Formylglutathione; N-Methyl-L-glutamate; Reduced coenzyme F420; Trimethylamine N-oxide; 5,6,7,8-Tetrahydromethanopterin; 5-Formyl-5,6,7,8-tetrahydromethanopterin; Methane; 3-Phosphonooxypyruvate; Coenzyme M; 2-(Methylthio)ethanesulfonate; 5,10-Methenyltetrahydromethanopterin; L-Malyl-CoA; 5,10-Methylenetetrahydromethanopterin; 5-Methyl-5,6,7,8-tetrahydromethanopterin; Coenzyme B; 5-Amino-6-(1-D-ribitylamino)uracil; Coenzyme M 7-mercaptoheptanoylthreonine-phosphate heterodisulfide; 3-Sulfopyruvate; D-arabino-Hex-3-ulose 6-phosphate; (2R)-O-Phospho-3-sulfolactate; (2R)-3-Sulfolactate; S-(Hydroxymethyl)glutathione; (R)-(Homo)2-citrate; 2-Oxopimelate; 2-Oxosuberate; 7-Oxoheptanoic acid; 7-Mercaptoheptanoic acid; 7-Mercaptoheptanoylthreonine; (-)-threo-Iso(homo)2-citrate; (R)-(Homo)3-citrate; (-)-threo-Iso(homo)3-citrate; 5-Methyl-H4SPT; Tetrahydrosarcinapterin; Coenzyme F420-3; Coenzyme F420-1; Coenzyme F420-0; 7,8-Didemethyl-8-hydroxy-5-deazariboflavin; (2S)-Lactyl-2-diphospho-5'-guanosine; (2S)-2-Phospholactate; cis-(Homo)2-aconitate; cis-(Homo)3-aconitate; gamma-Glutamyltyramine; (5-Formylfuran-3-yl)methyl phosphate; [5-(Aminomethyl)furan-3-yl]methyl phosphate; [5-(Aminomethyl)furan-3-yl]methyl diphosphate; (4-{4-[2-(gamma-L-Glutamylamino)ethyl]phenoxymethyl}furan-2-yl)methanamine; 5-Amino-5-(4-hydroxybenzyl)-6-(D-ribitylimino)-5,6-dihydrouracil; Dehydro coenzyme F420-0; Enolpyruvoyl-2-diphospho-5'-guanosine

Name of this pathway: Methane metabolism - Saccharolobus sp. E5-1-F
KEGG pathway sule00680
Class: Metabolism > Energy metabolism

Methane is metabolized principally by methanotrophs and methanogens in the global carbon cycle. Methanotrophs consume methane as the only source of carbon, while methanogens produce methane as a metabolic byproduct. Methylotrophs, which are microorganisms that can obtain energy for growth by oxidizing one-carbon compounds, such as methanol and methane, are situated between methanotrophs and methanogens. Methanogens can obtain energy for growth by converting a limited number of substrates to methane under anaerobic conditions. Three types of methanogenic pathways are known: CO2 to methane, methanol to methane, and acetate to methane. Methanogens use 2-mercaptoethanesulfonate (CoM; coenzyme M) as the terminal methyl carrier in methanogenesis and have four enzymes for CoM biosynthesis. Coenzyme B-Coenzyme M heterodisulfide reductase (Hdr), requiring for the final reaction steps of methanogenic pathway, is divided into two types: cytoplasmic HdrABC in most methanogens and membrane-bound HdrED in Methanosarcina species. In methanotrophs and methyltrophs methane is oxidized to form formaldehyde, which is at the diverging point for further oxidation to CO2 for energy source and assimilation for biosynthesis. There are three pathways that convert formaldehyde to C2 or C3 compounds: serine pathway, ribulose monophosphate pathway, and xylulose monophosphate pathway. The first two pathways are found in prokaryotes and the third is found in yeast. As a special case of methylotrophs, various amines can be used as carbon sources in trimethylamine metabolism.

Related pathways
* Glycolysis / Gluconeogenesis; Pentose phosphate pathway; Glycine, serine and threonine metabolism; Lysine biosynthesis; Glyoxylate and dicarboxylate metabolism; Other carbon fixation pathways; Riboflavin metabolism; Folate biosynthesis; Nitrogen metabolism; Sulfur metabolism
